One subsystem of GCF_000011065.1-checkpoint (canc1993/cheshire-gapfilling), a genome-scale metabolic model of an organism or community that the file does not name: 27 reactions and 8 genes.
The model file names no subsystems; reactions are grouped by the subsystem or pathway that their identifiers have in BiGG, VMH, KEGG or MetaCyc, so a group may be only a fragment of its pathway.

reaction | equation | compartment | EC | gene rule | PMID
L-alanyl-gamma-glutamate epimerase | L-alanine-D-glutamate ⇌ L-alanine-L-glutamate | cytosol | 5.1.1.20 | - | -
L-alanyl-gamma-L-glutamate peptidase | L-alanine-L-glutamate + H2O → L-Alanine + L-Glutamate | cytosol | 3.4.13.18 | G_NP_810528_1 or NP_812956.1 | -
Murein D,D-endopeptidase (murein5px4p) (periplasm) | H2O + Two disacharide linked murein units, pentapeptide crosslinked tetrapeptide (A2pm->D-ala) (middle of chain) → Two linked disacharide pentapeptide and tetrapeptide murein units (uncrosslinked, middle of chain) | periplasm | - | - | -
Murein D,D-endopeptidase (murein4px4px4p) (periplasm) | H2O + Three disacharide linked murein units (tetrapeptide crosslinked tetrapeptide (A2pm->D-ala) & tetrapeptide corsslinked tetrapeptide (A2pm->D-ala)) (middle of chain) → Three disacharide linked murein units (tetrapeptide crosslinked tetrapeptide (A2pm->D-ala), one uncrosslinked tetrapaptide) (middle of chain) | periplasm | - | - | -
Murein lytic transglycosylase (murein4px4p4p) (periplasm) | Three disacharide linked murein units (tetrapeptide crosslinked tetrapeptide (A2pm->D-ala), one uncrosslinked tetrapaptide) (middle of chain) → N-Acetyl-D-glucosamine(anhydrous)N-Acetylmuramyl-tetrapeptide + Two disacharide linked murein units, tetrapeptide corsslinked tetrapeptide (A2pm->D-ala) (middle of chain) | periplasm | - | G_NP_809096_1 or NP_812910.1 | -
N-Acetyl-D-glucosamine(anhydrous)N-Acetylmuramyl-tetrapeptide amidase (periplasm) | N-Acetyl-D-glucosamine(anhydrous)N-Acetylmuramyl-tetrapeptide + H2O → L-alanine-D-glutamate-meso-2,6-diaminoheptanedioate-D-alanine + N-Acetyl-D-glucosamine(anhydrous)N-Acetylmuramic acid | periplasm | - | NP_811054.1 | -
GlcNAc-anhMurNAc tetrapeptide transport in via proton symport (periplasm) | N-Acetyl-D-glucosamine(anhydrous)N-Acetylmuramyl-tetrapeptide [periplasm] + H+ [periplasm] → N-Acetyl-D-glucosamine(anhydrous)N-Acetylmuramyl-tetrapeptide [cytosol] + H+ [cytosol] | several | - | - | -
N-Acetyl-D-glucosamine(anhydrous)N-Acetylmuramyl-tetrapeptide amidase | N-Acetyl-D-glucosamine(anhydrous)N-Acetylmuramyl-tetrapeptide + H2O → L-alanine-D-glutamate-meso-2,6-diaminoheptanedioate-D-alanine + N-Acetyl-D-glucosamine(anhydrous)N-Acetylmuramic acid | cytosol | - | NP_811054.1 | -
UDP-N-acetylmuramate:L-alanyl-gamma-D-glutamyl-meso-diaminopimelate-D-alanine ligase | L-alanine-D-glutamate-meso-2,6-diaminoheptanedioate-D-alanine + ATP + UDP-N-acetylmuramate → ADP + H+ + Phosphate + UDP-N-acetylmuramoyl-L-alanyl-D-gamma-glutamyl-meso-2,6-diaminopimelate-D-alanine | cytosol | - | - | -
UDP-N-acetylmuramoyl-L-alanyl-D-gamma-glutamyl-meso-2,6-diaminopimelate-D-alanine L,D-carboxypeptidase | H2O + UDP-N-acetylmuramoyl-L-alanyl-D-gamma-glutamyl-meso-2,6-diaminopimelate-D-alanine → D-Alanine + UDP-N-acetylmuramoyl-L-alanyl-D-gamma-glutamyl-meso-2,6-diaminopimelate | cytosol | - | - | -
N-Acetyl-D-glucosamine(anhydrous)N-Acetylmuramyl beta -1,4-N-acetylglucosaminidase | N-Acetyl-D-glucosamine(anhydrous)N-Acetylmuramic acid + H2O → N-Acetyl-D-glucosamine + 1,6-anhydrous-N-Acetylmuramate | cytosol | - | - | -
N-acetylglucosamine kinase | N-Acetyl-D-glucosamine + ATP → N-Acetyl-D-glucosamine 6-phosphate + ADP + H+ | cytosol | 2.7.1.59 | - | -
1,6-anhydrous-N-Acetylmuramate kinase | 1,6-anhydrous-N-Acetylmuramate + ATP + H2O → N-acetylmuramate 6-phosphate + ADP + H+ | cytosol | - | - | -
N-Acetyl-D-glucosamine(anhydrous)N-Acetylmuramyl-tetrapeptide beta -1,4-N-acetylglucosaminidase | N-Acetyl-D-glucosamine(anhydrous)N-Acetylmuramyl-tetrapeptide + H2O → N-Acetyl-D-glucosamine + 1,6-anhydrous-N-Acetylmuramyl-tetrapeptide | cytosol | - | - | -
Anhydrous-N-Acetylmuramyl-tetrapeptide amidase | 1,6-anhydrous-N-Acetylmuramyl-tetrapeptide + H2O → L-alanine-D-glutamate-meso-2,6-diaminoheptanedioate-D-alanine + 1,6-anhydrous-N-Acetylmuramate | cytosol | - | NP_811054.1 | -
Murein D,D-endopeptidase (murein4px4p) (periplasm) | H2O + Two disacharide linked murein units, tetrapeptide corsslinked tetrapeptide (A2pm->D-ala) (middle of chain) → Two linked disacharide tetrapeptide murein units (uncrosslinked, middle of chain) | periplasm | - | - | -
Murein lytic transglycosylase (murein4p4p) (periplasm) | Two linked disacharide tetrapeptide murein units (uncrosslinked, middle of chain) → 2 N-Acetyl-D-glucosamine(anhydrous)N-Acetylmuramyl-tetrapeptide | periplasm | - | G_NP_809096_1 or NP_812910.1 | -
Murein L,D-endopeptidase (murein3px3p) (periplasm) | H2O + Two disacharide linked murein units, tripeptide crosslinked tripeptide (A2pm->A2pm) (middle of chain) → Two linked disacharide tripeptide murein units (uncrosslinked, middle of chain) | periplasm | - | G_NP_810792_1 or NP_812463.1 or NP_812907.1 | -
Murein lytic transglycosylase (murein3p3p) (periplasm) | Two linked disacharide tripeptide murein units (uncrosslinked, middle of chain) → 2 N-Acetyl-D-glucosamine(anhydrous)N-Acetylmuramyl-tripeptide | periplasm | - | G_NP_809096_1 or NP_812910.1 | -
N-Acetyl-D-glucosamine(anhydrous)N-Acetylmuramyl-tripeptide amidase (periplasm) | N-Acetyl-D-glucosamine(anhydrous)N-Acetylmuramyl-tripeptide + H2O → L-alanine-D-glutamate-meso-2,6-diaminoheptanedioate + N-Acetyl-D-glucosamine(anhydrous)N-Acetylmuramic acid | periplasm | - | NP_811054.1 | -
GlcNAc-anhMurNAc tripeptide transport in via proton symport (periplasm) | N-Acetyl-D-glucosamine(anhydrous)N-Acetylmuramyl-tripeptide [periplasm] + H+ [periplasm] → N-Acetyl-D-glucosamine(anhydrous)N-Acetylmuramyl-tripeptide [cytosol] + H+ [cytosol] | several | - | - | -
N-Acetyl-D-glucosamine(anhydrous)N-Acetylmuramyl-tripeptide amidase | N-Acetyl-D-glucosamine(anhydrous)N-Acetylmuramyl-tripeptide + H2O → L-alanine-D-glutamate-meso-2,6-diaminoheptanedioate + N-Acetyl-D-glucosamine(anhydrous)N-Acetylmuramic acid | cytosol | - | NP_811054.1 | -
UDP-N-acetylmuramate:L-alanyl-gamma-D-glutamyl-meso-diaminopimelate ligase | L-alanine-D-glutamate-meso-2,6-diaminoheptanedioate + ATP + UDP-N-acetylmuramate → ADP + H+ + Phosphate + UDP-N-acetylmuramoyl-L-alanyl-D-gamma-glutamyl-meso-2,6-diaminopimelate | cytosol | - | - | -
N-Acetyl-D-glucosamine(anhydrous)N-Acetylmuramyl-tripeptide beta -1,4-N-acetylglucosaminidase | N-Acetyl-D-glucosamine(anhydrous)N-Acetylmuramyl-tripeptide + H2O → N-Acetyl-D-glucosamine + 1,6-anhydrous-N-Acetylmuramyl-tripeptide | cytosol | - | - | -
Anhydrous-N-Acetylmuramyl-tripeptide amidase | 1,6-anhydrous-N-Acetylmuramyl-tripeptide + H2O → L-alanine-D-glutamate-meso-2,6-diaminoheptanedioate + 1,6-anhydrous-N-Acetylmuramate | cytosol | - | NP_811054.1 | -
Murein L,D-endopeptidase (murein5px3p) (periplasm) | H2O + Two disacharide linked murein units, pentapeptide corsslinked tripeptide (A2pm->A2pm) (middle of chain) → Two linked disacharide pentapeptide and tripeptide murein units (uncrosslinked, middle of chain) | periplasm | - | G_NP_810792_1 or NP_812463.1 or NP_812907.1 | -
Murein lytic transglycosylase (murein4p3p) (periplasm) | Two linked disacharide tetrapeptide and tripeptide murein units (uncrosslinked, middle of chain) → N-Acetyl-D-glucosamine(anhydrous)N-Acetylmuramyl-tripeptide + N-Acetyl-D-glucosamine(anhydrous)N-Acetylmuramyl-tetrapeptide | periplasm | - | G_NP_809096_1 or NP_812910.1 | -

Genes: NP_811054.1, G_NP_810528_1, NP_812956.1, G_NP_810792_1, NP_812463.1, NP_812907.1, G_NP_809096_1, NP_812910.1

Subsystem: Murein Recycling